model (cdalldorf/coralme): Membrane Lipid Metabolism
Organism: an organism or community that the file does not name
40 reactions and 32 genes.
The model file names no subsystems; reactions are grouped by the subsystem or pathway that their identifiers have in BiGG, VMH, KEGG or MetaCyc, so a group may be only a fragment of its pathway.

1. Acyl-CoA dehydrogenase (hexanoyl-CoA) (ACOAD2f), EC 1.3.99.3, 1.3.8.1, 1.3.99.-
   FAD + Hexanoyl-CoA (n-C6:0CoA) <-> FADH2 + Trans-Hex-2-enoyl-CoA  (cytosol)
   Genes: G_PA14_31540 or G_PA14_27730 or G_PA14_68510 or G_PA14_66350
   MetaNetX MNXR95303

2. 3-hydroxyacyl-CoA dehydratase (3-hydroxyhexanoyl-CoA) (ECOAH2), EC 4.2.1.17, 4.2.1.74, 1.1.1.35, 5.1.2.3, 5.3.3.8
   (S)-3-Hydroxyhexanoyl-CoA <-> H2O + Trans-Hex-2-enoyl-CoA  (cytosol)
   Genes: G_PA14_25080 or G_PA14_68530 or G_PA14_54640 or G_PA14_42080 or G_PA14_41950 or G_PA14_56250
   Rhea 30547, 30548; KEGG R04749; MetaNetX MNXR97886

3. Acyl-CoA dehydrogenase (octanoyl-CoA) (ACOAD3f), EC 1.3.3.6, 1.3.8.7, 1.3.8.8, 1.3.99.-, 1.3.99.3
   FAD + Octanoyl-CoA (n-C8:0CoA) <-> FADH2 + Trans-Oct-2-enoyl-CoA  (cytosol)
   Genes: G_PA14_27730 or G_PA14_68510
   Rhea 30943, 30944; KEGG R03777; MetaNetX MNXR95304

4. 3-hydroxyacyl-CoA dehydratase (3-hydroxyoctanoyl-CoA) (ECOAH3), EC 4.2.1.17, 4.2.1.74, 1.1.1.35, 5.1.2.3, 5.3.3.8
   (S)-3-Hydroxyoctanoyl-CoA <-> H2O + Trans-Oct-2-enoyl-CoA  (cytosol)
   Genes: G_PA14_25080 or G_PA14_68530 or G_PA14_54640 or G_PA14_42080 or G_PA14_41950 or G_PA14_56250
   Rhea 31199, 31200; KEGG R04746; MetaNetX MNXR97888

5. Acyl-CoA dehydrogenase (dodecanoyl-CoA) (ACOAD5f), EC 1.3.3.6, 1.3.8.7, 1.3.8.8, 1.3.99.-, 1.3.99.3
   Dodecanoyl-CoA (n-C12:0CoA) + FAD -> Trans-Dodec-2-enoyl-CoA + FADH2  (cytosol)
   Genes: G_PA14_27730 or G_PA14_68510 or G_PA14_31580
   Rhea 31039, 31040; KEGG R03857; MetaNetX MNXR95299

6. 3-hydroxyacyl-CoA dehydratase (3-hydroxydodecanoyl-CoA) (ECOAH5), EC 4.2.1.17, 4.2.1.74, 1.1.1.35, 5.1.2.3, 5.3.3.8
   (S)-3-Hydroxydodecanoyl-CoA <-> Trans-Dodec-2-enoyl-CoA + H2O  (cytosol)
   Genes: G_PA14_25080 or G_PA14_68530 or G_PA14_54640 or G_PA14_42080 or G_PA14_41950 or G_PA14_56250
   Rhea 31075, 31076; KEGG R04170; MetaNetX MNXR97890

7. Acyl-CoA dehydrogenase (tetradecanoyl-CoA) (ACOAD6f), EC 1.3.3.6, 1.3.8.7, 1.3.8.8, 1.3.8.9, 1.3.99.-, 1.3.99.3
   FAD + Tetradecanoyl-CoA (n-C14:0CoA) <-> FADH2 + Trans-Tetradec-2-enoyl-CoA  (cytosol)
   Genes: G_PA14_27730 or G_PA14_68510 or G_PA14_31580
   Rhea 28358, 28359; KEGG R03990; MetaNetX MNXR95300

8. 3-cis-2-trans-enoyl-CoA isomerase (CTECOAI6), EC 5.3.3.8, 1.1.1.35, 4.2.1.17, 5.1.2.3
   Tetradecenoyl-CoA (n-C14:1CoA) <-> Trans-Tetradec-2-enoyl-CoA  (cytosol)
   Genes: G_PA14_25080
   MetaNetX MNXR96940

9. 3-hydroxyacyl-CoA dehydratase (3-hydroxytetradecanoyl-CoA) (ECOAH6), EC 4.2.1.17, 4.2.1.74, 1.1.1.35, 5.1.2.3, 5.3.3.8
   (S)-3-Hydroxytetradecanoyl-CoA <-> H2O + Trans-Tetradec-2-enoyl-CoA  (cytosol)
   Genes: G_PA14_25080 or G_PA14_68530 or G_PA14_54640 or G_PA14_42080 or G_PA14_41950 or G_PA14_56250
   Rhea 31171, 31172; KEGG R04740; MetaNetX MNXR97891

10. Acyl-CoA dehydrogenase (octadecanoyl-CoA) (ACOAD8f), EC 1.3.99.-
   FAD + Stearoyl-CoA (n-C18:0CoA) <-> FADH2 + Trans-Octadec-2-enoyl-CoA  (cytosol)
   Genes: G_PA14_27730 or G_PA14_06600
   Rhea 40843, 40844; MetaNetX MNXR95317

11. 3-cis-2-trans-enoyl-CoA isomerase (CTECOAI8), EC 5.3.3.8, 1.1.1.35, 4.2.1.17, 5.1.2.3
   Octadecenoyl-CoA (n-C18:1CoA) <-> Trans-Octadec-2-enoyl-CoA  (cytosol)
   Genes: G_PA14_25080
   MetaNetX MNXR96942

12. 3-hydroxyacyl-CoA dehydratase (3-hydroxyoctadecanoyl-CoA) (ECOAH8), EC 4.2.1.134, 4.2.1.17, 1.1.1.35, 5.1.2.3, 5.3.3.8
   (S)-3-Hydroxyoctadecanoyl-CoA <-> H2O + Trans-Octadec-2-enoyl-CoA  (cytosol)
   Genes: G_PA14_25080 or G_PA14_68530 or G_PA14_54640 or G_PA14_42080 or G_PA14_41950 or G_PA14_56250
   MetaNetX MNXR97893

13. 3-cis-2-trans-enoyl-CoA isomerase (CTECOAI7), EC 5.3.3.8, 1.1.1.35, 4.2.1.17, 5.1.2.3
   Hexadecenoyl-CoA (n-C16:1CoA) <-> Trans-Hexadec-2-enoyl-CoA  (cytosol)
   Genes: G_PA14_25080
   MetaNetX MNXR96941

14. Acyl-CoA dehydrogenase (hexadecanoyl-CoA) (ACOAD7f), EC 1.3.3.6, 1.3.8.7, 1.3.8.8, 1.3.8.9, 1.3.99.-, 1.3.99.3
   FAD + Palmitoyl-CoA (n-C16:0CoA) <-> FADH2 + Trans-Hexadec-2-enoyl-CoA  (cytosol)
   Genes: G_PA14_27730 or G_PA14_06600
   Rhea 30747, 30748; KEGG R01279; MetaNetX MNXR95301

15. 3-hydroxyacyl-CoA dehydratase (3-hydroxyhexadecanoyl-CoA) (ECOAH7), EC 4.2.1.17, 4.2.1.74, 1.1.1.35, 5.1.2.3, 5.3.3.8
   (S)-3-Hydroxyhexadecanoyl-CoA <-> H2O + Trans-Hexadec-2-enoyl-CoA  (cytosol)
   Genes: G_PA14_25080 or G_PA14_68530 or G_PA14_54640 or G_PA14_42080 or G_PA14_41950 or G_PA14_56250
   Rhea 31163, 31164; KEGG R04738; MetaNetX MNXR97892

16. 3-hydroxyacyl-CoA dehydratase (3-hydroxybutanoyl-CoA) (ECOAH1), EC 4.2.1.150, 4.2.1.17, 4.2.1.55, 1.1.1.35, 5.1.2.3, 5.3.3.8
   (S)-3-Hydroxybutanoyl-CoA <-> Crotonoyl-CoA + H2O  (cytosol)
   Genes: G_PA14_25080 or G_PA14_68530 or G_PA14_54640 or G_PA14_42080 or G_PA14_41950 or G_PA14_56250
   Rhea 26558, 26559; KEGG R03026; MetaNetX MNXR97883

17. Acyl-CoA dehydrogenase (butanoyl-CoA) (ACOAD1f), EC 1.3.3.6, 1.3.8.1, 1.3.8.7, 1.3.99.-, 1.3.99.3
   Butanoyl-CoA + FAD <-> Crotonoyl-CoA + FADH2  (cytosol)
   Genes: G_PA14_27730 or G_PA14_31540 or G_PA14_66350
   Rhea 24004, 24005; KEGG R01175; MetaNetX MNXR95302

18. 3-hydroxyacyl-CoA dehydratase (3-hydroxydecanoyl-CoA) (ECOAH4), EC 4.2.1.17, 4.2.1.74, 1.1.1.35, 5.1.2.3, 5.3.3.8
   (S)-3-Hydroxydecanoyl-CoA <-> Trans-Dec-2-enoyl-CoA + H2O  (cytosol)
   Genes: G_PA14_25080 or G_PA14_68530 or G_PA14_54640 or G_PA14_42080 or G_PA14_41950 or G_PA14_56250
   Rhea 31191, 31192; KEGG R04744; MetaNetX MNXR97889

19. Acyl-CoA dehydrogenase (decanoyl-CoA) (ACOAD4f), EC 1.3.99.3, 1.3.8.7, 1.3.99.-
   Decanoyl-CoA (n-C10:0CoA) + FAD <-> Trans-Dec-2-enoyl-CoA + FADH2  (cytosol)
   Genes: G_PA14_27730 or G_PA14_68510 or G_PA14_31580
   MetaNetX MNXR95298

20. 3-hydroxyacyl-CoA dehydrogenase (3-oxooctadecanoyl-CoA) (HACD8i), EC 1.1.1.35, 4.2.1.17, 5.1.2.3, 5.3.3.8
   (S)-3-Hydroxyoctadecanoyl-CoA + NAD+ -> 3-Oxooctadecanoyl-CoA + H+ + NADH  (cytosol)
   Genes: G_PA14_25080 or G_PA14_68530 or G_PA14_42080
   MetaNetX MNXR100549

21. Acetyl-CoA acyltransferase (hexadecanoyl-CoA), (r) (ACACT8r), EC 2.3.1.16
   3-Oxooctadecanoyl-CoA + CoA <-> Acetyl-CoA + Palmitoyl-CoA (n-C16:0CoA)  (cytosol)
   Genes: G_PA14_25090 or G_PA14_26010
   Rhea 35279, 35280; MetaNetX MNXR95204

22. Acetyl-CoA C-acetyltransferase (ACACT1r), EC 2.3.1.9, 2.3.1.16
   2 Acetyl-CoA <-> Acetoacetyl-CoA + CoA  (cytosol)
   Genes: G_PA14_63250 or G_PA14_19430 or G_PA14_38630 or G_PA14_26010 or G_PA14_42090 or G_PA14_17880 or G_PA14_31530
   Rhea 21036, 21037; KEGG R00238; MetaNetX MNXR95194

23. Acetyl-CoA C-acyltransferase (butanoyl-CoA) (r) (ACACT2r), EC 2.3.1.16, 2.3.1.9
   Acetyl-CoA + Butanoyl-CoA <-> 3-Oxohexanoyl-CoA + CoA  (cytosol)
   Genes: G_PA14_63250 or G_PA14_19430 or G_PA14_25090 or G_PA14_42090 or G_PA14_26010 or G_PA14_17880 or G_PA14_31530
   Rhea 31111, 31112; KEGG R01177; MetaNetX MNXR95196

24. Acetyl-CoA C-acyltransferase (hexanoyl-CoA) (r) (ACACT3r), EC 2.3.1.9, 2.3.1.16
   Acetyl-CoA + Hexanoyl-CoA (n-C6:0CoA) <-> 3-Oxooctanoyl-CoA + CoA  (cytosol)
   Genes: G_PA14_25090 or G_PA14_26010
   MetaNetX MNXR95197

25. Acetyl-CoA C-acyltransferase (octanoyl-CoA) (r) (ACACT4r), EC 2.3.1.16, 2.3.1.9
   Acetyl-CoA + Octanoyl-CoA (n-C8:0CoA) <-> 3-Oxodecanoyl-CoA + CoA  (cytosol)
   Genes: G_PA14_25090 or G_PA14_26010
   Rhea 31087, 31088; KEGG R03778; MetaNetX MNXR95198

26. Acetyl-CoA C-acyltransferase (tetradecanoyl-CoA) (r) (ACACT7r), EC 2.3.1.155, 2.3.1.16, 2.3.1.9
   Acetyl-CoA + Tetradecanoyl-CoA (n-C14:0CoA) <-> 3-Oxohexadecanoyl-CoA + CoA  (cytosol)
   Genes: G_PA14_25090 or G_PA14_26010
   Rhea 18161, 18162; KEGG R03991; MetaNetX MNXR95203

27. Acetyl-CoA carboxylase (ACCOAC), EC 6.4.1.2, 6.3.4.14
   Acetyl-CoA + ATP + Bicarbonate -> ADP + H+ + Malonyl-CoA + Phosphate  (cytosol)
   Genes: G_PA14_17270 and G_PA14_64100 and G_PA14_64110 and G_PA14_23860
   Rhea 11308, 11309; KEGG R00742; MetaNetX MNXR95219

28. Malonyl-CoA-ACP transacylase (MCOATA), EC 2.3.1.-, 2.3.1.0, 2.3.1.39, 2.3.1.85, 2.3.1.86
   Acyl carrier protein + Malonyl-CoA <-> CoA + Malonyl-[acyl-carrier protein]  (cytosol)
   Genes: (G_PA14_02620 and G_PA14_25670) or (G_PA14_25670 and G_PA14_25650)
   KEGG R01626; MetaNetX MNXR101421

29. Beta-ketoacyl-ACP synthase (KAS14), EC 2.3.1.-, 2.3.1.179, 2.3.1.180, 2.3.1.41, 2.3.1.85, 2.3.1.86
   Acetyl-ACP + H+ + Malonyl-[acyl-carrier protein] -> Acyl carrier protein + Acetoacetyl-ACP + CO2  (cytosol)
   Genes: G_PA14_25690 or G_PA14_43690
   KEGG R04355; MetaNetX MNXR100912

30. Acetyl-CoA ACP transacylase (ACOATA), EC 2.3.1.-, 2.3.1.179, 2.3.1.180, 2.3.1.38, 2.3.1.41, 2.3.1.85, 2.3.1.86
   Acyl carrier protein + Acetyl-CoA <-> Acetyl-ACP + CoA  (cytosol)
   Genes: G_PA14_25670 and G_PA14_43690
   KEGG R01624; MetaNetX MNXR95376

31. Beta-ketoacyl-ACP synthase (2) (KAS15), EC 2.3.1.180, 2.3.1.207
   Acetyl-CoA + H+ + Malonyl-[acyl-carrier protein] -> Acetoacetyl-ACP + CO2 + CoA  (cytosol)
   Genes: G_PA14_20950 or G_PA14_21540 or G_PA14_68360
   KEGG R10707; MetaNetX MNXR100913

32. Acetyl-CoA C-acyltransferase (dodecanoyl-CoA) (r) (ACACT6r), EC 2.3.1.16, 2.3.1.9
   Acetyl-CoA + Dodecanoyl-CoA (n-C12:0CoA) <-> 3-Oxotetradecanoyl-CoA + CoA  (cytosol)
   Genes: G_PA14_25090 or G_PA14_26010
   Rhea 31091, 31092; KEGG R03858; MetaNetX MNXR95201

33. 3-hydroxyacyl-CoA dehydrogenase (3-oxododecanoyl-CoA) (HACD5i), EC 1.1.1.211, 1.1.1.35, 4.2.1.17, 5.1.2.3, 5.3.3.8
   (S)-3-Hydroxydodecanoyl-CoA + NAD+ -> 3-Oxododecanoyl-CoA + H+ + NADH  (cytosol)
   Genes: G_PA14_25080 or G_PA14_68530 or G_PA14_42080
   Rhea 31179, 31180; KEGG R04741; MetaNetX MNXR100546

34. Acetyl-CoA C-acyltransferase (decanoyl-CoA) (r) (ACACT5r), EC 2.3.1.9, 2.3.1.16
   3-Oxododecanoyl-CoA + CoA -> Acetyl-CoA + Decanoyl-CoA (n-C10:0CoA)  (cytosol)
   Genes: G_PA14_25090 or G_PA14_26010
   MetaNetX MNXR95199

35. 3-hydroxyacyl-CoA dehydrogenase (acetoacetyl-CoA) (HACD1i), EC 1.1.1.35, 4.2.1.17, 5.1.2.3, 5.3.3.8
   (S)-3-Hydroxybutanoyl-CoA + NAD+ -> Acetoacetyl-CoA + H+ + NADH  (cytosol)
   Genes: G_PA14_25080 or G_PA14_68530 or G_PA14_42080
   Rhea 30799, 30800; KEGG R01975; MetaNetX MNXR100541

36. 3-hydroxyacyl-CoA dehydrogenase (3-oxohexanoyl-CoA) (HACD2i), EC 1.1.1.211, 1.1.1.35, 4.2.1.17, 5.1.2.3, 5.3.3.8
   (S)-3-Hydroxyhexanoyl-CoA + NAD+ -> 3-Oxohexanoyl-CoA + H+ + NADH  (cytosol)
   Genes: G_PA14_25080 or G_PA14_68530 or G_PA14_42080
   Rhea 31143, 31144; KEGG R04748; MetaNetX MNXR100543

37. 3-hydroxyacyl-CoA dehydrogenase (3-oxooctanoyl-CoA) (HACD3i), EC 1.1.1.211, 1.1.1.35, 4.2.1.17, 5.1.2.3, 5.3.3.8
   (S)-3-Hydroxyoctanoyl-CoA + NAD+ -> 3-Oxooctanoyl-CoA + H+ + NADH  (cytosol)
   Genes: G_PA14_25080 or G_PA14_68530 or G_PA14_42080
   Rhea 31195, 31196; KEGG R04745; MetaNetX MNXR100544

38. 3-hydroxyacyl-CoA dehydrogenase (3-oxodecanoyl-CoA) (HACD4i), EC 1.1.1.211, 1.1.1.35, 4.2.1.17, 5.1.2.3, 5.3.3.8
   (S)-3-Hydroxydecanoyl-CoA + NAD+ -> 3-Oxodecanoyl-CoA + H+ + NADH  (cytosol)
   Genes: G_PA14_25080 or G_PA14_68530 or G_PA14_42080
   Rhea 31187, 31188; KEGG R04743; MetaNetX MNXR100545

39. 3-hydroxyacyl-CoA dehydrogenase (3-oxotetradecanoyl-CoA) (HACD6i), EC 1.1.1.211, 1.1.1.35, 4.2.1.17, 5.1.2.3, 5.3.3.8
   (S)-3-Hydroxytetradecanoyl-CoA + NAD+ -> 3-Oxotetradecanoyl-CoA + H+ + NADH  (cytosol)
   Genes: G_PA14_25080 or G_PA14_68530 or G_PA14_42080
   Rhea 31167, 31168; KEGG R04739; MetaNetX MNXR100547

40. 3-hydroxyacyl-CoA dehydrogenase (3-oxohexadecanoyl-CoA) (HACD7i), EC 1.1.1.211, 1.1.1.35, 4.2.1.17, 5.1.2.3, 5.3.3.8
   (S)-3-Hydroxyhexadecanoyl-CoA + NAD+ -> 3-Oxohexadecanoyl-CoA + H+ + NADH  (cytosol)
   Genes: G_PA14_25080 or G_PA14_68530 or G_PA14_42080
   Rhea 31159, 31160; KEGG R04737; MetaNetX MNXR100548

Genes: G_PA14_63250, G_PA14_19430, G_PA14_38630, G_PA14_26010, G_PA14_42090, G_PA14_17880, G_PA14_31530, G_PA14_25090, G_PA14_17270, G_PA14_64100, G_PA14_64110, G_PA14_23860, G_PA14_31540, G_PA14_27730, G_PA14_68510, G_PA14_66350, G_PA14_31580, G_PA14_06600, G_PA14_25670, G_PA14_43690, G_PA14_25080, G_PA14_68530, G_PA14_54640, G_PA14_42080, G_PA14_41950, G_PA14_56250, G_PA14_25690, G_PA14_20950, G_PA14_21540, G_PA14_68360, G_PA14_02620, G_PA14_25650